One subsystem of GCA_900447045.1 (dienerlab/2026_strain_course), a genome-scale metabolic model of an organism or community that the file does not name: 58 reactions and 3 genes.

reaction | equation | compartment | EC | gene rule | PMID
Succinyl-CoA:acetyl-CoA C-acyltransferase | CoA + 3-Oxoadipyl-CoA → Acetyl-CoA + Succinyl-CoA | cytosol | 2.3.1.16, 2.3.1.9 | UAWH01000005_1_239 | -
Acetyl-CoA:acetyl-CoA C-acetyltransferase | 2 Acetyl-CoA ⇌ CoA + Acetoacetyl-CoA | cytosol | 2.3.1.16, 2.3.1.9 | UAWH01000005_1_239 | -
(S)-3-Hydroxybutanoyl-CoA:NAD+ oxidoreductase | NAD + (S)-3-Hydroxybutyryl-CoA ⇌ H+ + NADH + Acetoacetyl-CoA | cytosol | 1.1.1.35 | UAWH01000014_1_138 | -
acetyl-CoA:propanoyl-CoA 2-C-acetyltransferase | Acetyl-CoA + Propionyl-CoA ⇌ CoA + 2-Methylacetoacetyl-CoA | cytosol | 2.3.1.16, 2.3.1.9 | UAWH01000005_1_239 | -
butanoyl-CoA:acetyl-CoA C-butanoyltransferase | Acetyl-CoA + Butyryl-CoA ⇌ CoA + 3-Oxohexanoyl-CoA | cytosol | 2.3.1.16, 2.3.1.9 | UAWH01000005_1_239 | -
(S)-Hydroxyhexanoyl-CoA:NAD+ oxidoreductase | NAD + (S)-Hydroxyhexanoyl-CoA ⇌ H+ + NADH + 3-Oxohexanoyl-CoA | cytosol | 1.1.1.35 | UAWH01000014_1_138 | -
Octanoyl-CoA:acetyl-CoA C-acyltransferase | Acetyl-CoA + Octanoyl-CoA ⇌ CoA + 3-Oxodecanoyl-CoA | cytosol | 2.3.1.16, 2.3.1.9 | UAWH01000005_1_239 | -
(S)-Hydroxydecanoyl-CoA:NAD+ oxidoreductase | NAD + (S)-Hydroxydecanoyl-CoA ⇌ H+ + NADH + 3-Oxodecanoyl-CoA | cytosol | 1.1.1.35 | UAWH01000014_1_138 | -
myristoyl-CoA:acetylCoA C-myristoyltransferase | Acetyl-CoA + Myristoyl-CoA ⇌ CoA + 3-Oxopalmitoyl-CoA | cytosol | 2.3.1.16, 2.3.1.9 | UAWH01000005_1_239 | -
(S)-3-Hydroxyhexadecanoyl-CoA:NAD+ oxidoreductase | NAD + (S)-3-Hydroxyhexadecanoyl-CoA ⇌ H+ + NADH + 3-Oxopalmitoyl-CoA | cytosol | 1.1.1.35 | UAWH01000014_1_138 | -
Decanoyl-CoA:acetyl-CoA C-acyltransferase | Acetyl-CoA + Decanoyl-CoA ⇌ CoA + 3-Oxododecanoyl-CoA | cytosol | 2.3.1.16, 2.3.1.9 | UAWH01000005_1_239 | -
(S)-3-Hydroxydodecanoyl-CoA:NAD+ oxidoreductase | NAD + (S)-3-Hydroxydodecanoyl-CoA ⇌ H+ + NADH + 3-Oxododecanoyl-CoA | cytosol | 1.1.1.35 | UAWH01000014_1_138 | -
Hexanoyl-CoA:acetyl-CoA C-acyltransferase | Acetyl-CoA + Hexanoyl-CoA ⇌ CoA + 3-Oxooctanoyl-CoA | cytosol | 2.3.1.16, 2.3.1.9 | UAWH01000005_1_239 | -
(S)-Hydroxyoctanoyl-CoA:NAD+ oxidoreductase | NAD + (S)-Hydroxyoctanoyl-CoA ⇌ H+ + NADH + 3-Oxooctanoyl-CoA | cytosol | 1.1.1.35 | UAWH01000014_1_138 | -
rxn03796 | CoA + Benzoyl acetyl-CoA ⇌ H+ + Acetyl-CoA + Benzoyl-CoA | cytosol | 2.3.1.16, 2.3.1.9 | UAWH01000005_1_239 | -
Acyl-CoA:acetyl-CoA C-acyltransferase | Acetyl-CoA + Acyl-CoA ⇌ CoA + 3-Oxoacyl-CoA | cytosol | 2.3.1.16, 2.3.1.9 | UAWH01000005_1_239 | -
(3S)-3-Hydroxyacyl-CoA:NAD+ oxidoreductase | NAD + (S)-3-Hydroxyacyl-CoA ⇌ H+ + NADH + 3-Oxoacyl-CoA | cytosol | 1.1.1.35 | UAWH01000014_1_138 | -
pyruvate ferredoxin oxidoreductase | H+ + CO2 + Acetyl-CoA + 2 Reducedferredoxin ⇌ Pyruvate + CoA + 2 Oxidizedferredoxin | cytosol | 1.2.7.1 | - | -
PDH2 | 2 H+ + Pyruvate + CoA + FMN → CO2 + Acetyl-CoA + FMNH2 | cytosol | 1.2.7.1 | - | -
Lauroyl-CoA:acetyl-CoA C-acyltransferase | Acetyl-CoA + Lauroyl-CoA ⇌ CoA + 3-Oxotetradecanoyl-CoA | cytosol | 2.3.1.16, 2.3.1.9 | UAWH01000005_1_239 | -
(S)-3-Hydroxytetradecanoyl-CoA:NAD+ oxidoreductase | H+ + NADH + 3-Oxotetradecanoyl-CoA → NAD + (S)-3-Hydroxytetradecanoyl-CoA | cytosol | 1.1.1.35 | UAWH01000014_1_138 | -
(S)-3-Hydroxytetradecanoyl-CoA hydro-lyase | (S)-3-Hydroxytetradecanoyl-CoA ⇌ H2O + (2E)-Tetradecenoyl-CoA | cytosol | 4.2.1.74 | UAWH01000014_1_134 | -
rxn07681 | Acetyl-CoA + OPC6-CoA ⇌ CoA + 3-Oxo-OPC8-CoA | cytosol | 2.3.1.16, 2.3.1.9 | UAWH01000005_1_239 | -
rxn07680 | NAD + 3-Hydroxy-OPC8-CoA ⇌ H+ + NADH + 3-Oxo-OPC8-CoA | cytosol | 1.1.1.35 | UAWH01000014_1_138 | -
rxn07685 | Acetyl-CoA + OPC4-CoA ⇌ CoA + 3-Oxo-OPC6-CoA | cytosol | 2.3.1.16, 2.3.1.9 | UAWH01000005_1_239 | -
rxn07684 | NAD + 3-Hydroxy-OPC6-CoA ⇌ H+ + NADH + 3-Oxo-OPC6-CoA | cytosol | 1.1.1.35 | UAWH01000014_1_138 | -
rxn07689 | Acetyl-CoA + (+)-7-Isojasmonic acid CoA ⇌ CoA + 3-Oxo-OPC4-CoA | cytosol | 2.3.1.16, 2.3.1.9 | UAWH01000005_1_239 | -
rxn07688 | NAD + 3-Hydroxy-OPC4-CoA ⇌ H+ + NADH + 3-Oxo-OPC4-CoA | cytosol | 1.1.1.35 | UAWH01000014_1_138 | -
rxn07727 | Acetyl-CoA + (4Z,7Z,10Z,13Z,16Z,19Z)-Docosahexaenoyl-CoA ⇌ CoA + (6Z,9Z,12Z,15Z,18Z,21Z)-3-Oxotetracosahexa-6,9,12,15,18,21-enoyl-CoA | cytosol | 2.3.1.16, 2.3.1.9 | UAWH01000005_1_239 | -
rxn07743 | Acetyl-CoA + (4Z,7Z,10Z,13Z,16Z)-Docosapentaenoyl-CoA ⇌ CoA + (6Z,9Z,12Z,15Z,18Z)-3-Oxotetracosapenta-6,9,12,15,18-enoyl-CoA | cytosol | 2.3.1.16, 2.3.1.9 | UAWH01000005_1_239 | -
7-methyl-3-oxo-6-octenoyl-CoA:acetyl-CoA C-acyltransferase | CoA + 7-Methyl-3-oxo-6-octenoyl-CoA ⇌ Acetyl-CoA + 5-Methylhex-4-enoyl-CoA | cytosol | 2.3.1.16, 2.3.1.9 | UAWH01000005_1_239 | -
3-methylcrotonyl-CoA:acetyl-CoA C-acyltransferase | CoA + 5-Methyl-3-oxo-4-hexenoyl-CoA ⇌ H+ + Acetyl-CoA + Dimethylacryloyl-CoA | cytosol | 2.3.1.16, 2.3.1.9 | UAWH01000005_1_239 | -
2-oxobutanoate:ferredoxin 2-oxidoreductase (CoA-propionylating) | CoA + 2-Oxobutyrate + 2 Oxidizedferredoxin → H+ + CO2 + Propionyl-CoA + 2 Reducedferredoxin | cytosol | 1.2.7.1 | - | -
(S)-3-Hydroxybutanoyl-CoA hydro-lyase | (S)-3-Hydroxybutyryl-CoA ⇌ H2O + Crotonyl-CoA | cytosol | 4.2.1.55 | UAWH01000014_1_134 | -
Butanoyl-CoA:(acceptor) 2,3-oxidoreductase | H+ + NADH + Crotonyl-CoA → NAD + Butyryl-CoA | cytosol | 1.3.1.44 | - | -
(3R)-3-Hydroxybutanoyl-CoA hydro-lyase | (R)-3-Hydroxybutanoyl-CoA ⇌ H2O + Crotonyl-CoA | cytosol | 4.2.1.55 | UAWH01000014_1_134 | -
rxn03874 | H2O + H+ + Crotonyl-CoA ⇌ 3-Hydroxybutanoyl-CoA | cytosol | 4.2.1.55 | UAWH01000014_1_134 | -
(S)-3-Hydroxydodecanoyl-CoA hydro-lyase | (S)-3-Hydroxydodecanoyl-CoA ⇌ H2O + (2E)-Dodecenoyl-CoA | cytosol | 4.2.1.74 | UAWH01000014_1_134 | -
(S)-3-Hydroxyhexadecanoyl-CoA hydro-lyase | (S)-3-Hydroxyhexadecanoyl-CoA ⇌ H2O + (2E)-Hexadecenoyl-CoA | cytosol | 4.2.1.74 | UAWH01000014_1_134 | -
(S)-Hydroxydecanoyl-CoA hydro-lyase | (S)-Hydroxydecanoyl-CoA ⇌ H2O + (2E)-Decenoyl-CoA | cytosol | 4.2.1.74 | UAWH01000014_1_134 | -
(S)-Hydroxyoctanoyl-CoA hydro-lyase | (S)-Hydroxyoctanoyl-CoA ⇌ H2O + (2E)-Octenoyl-CoA | cytosol | 4.2.1.74 | UAWH01000014_1_134 | -
(S)-Hydroxyhexanoyl-CoA hydro-lyase | (S)-Hydroxyhexanoyl-CoA ⇌ H2O + (2E)-Hexenoyl-CoA | cytosol | 4.2.1.74 | UAWH01000014_1_134 | -
trans-2-hexenoyl-CoA  reductase (NAD+) | H+ + NADH + (2E)-Hexenoyl-CoA → NAD + Hexanoyl-CoA | cytosol | 1.3.1.44 | - | -
3alpha,7alpha,24-trihydroxy-5beta-cholestanoyl-CoA:NAD+ oxidoreductase | NAD + 3alpha,7alpha,24-Trihydroxy-5beta-cholestanoyl-CoA ⇌ H+ + NADH + 3alpha,7alpha-Dihydroxy-5beta-24-oxocholestanoyl-CoA | cytosol | 1.1.1.35 | UAWH01000014_1_138 | -
acetyl-CoA C-acyltransferase, putative / 3-ketoacyl-CoA thiolase, putative | CoA + 3alpha,7alpha-Dihydroxy-5beta-24-oxocholestanoyl-CoA → Propionyl-CoA + Chenodeoxyglycocholoyl-CoA | cytosol | 2.3.1.16, 2.3.1.9 | UAWH01000005_1_239 | -
3alpha,7alpha,12alpha,24-tetrahydroxy-5beta-cholestanoyl-CoA:NAD+ oxidoreductase | NAD + 3alpha,7alpha,12alpha,24-Tetrahydroxy-5beta-cholestanoyl-CoA ⇌ H+ + NADH + 3alpha,7alpha,12alpha-Trihydroxy-5beta-24-oxocholestanoyl-CoA | cytosol | 1.1.1.35 | UAWH01000014_1_138 | -
3alpha,7alpha,12alpha,24-tetrahydroxy-5beta-cholestanoyl-CoA:NAD+ oxidoreductase | NAD + (24R,25R)-3alpha,7alpha,12alpha,24-Tetrahydroxy-5beta-cholestan-26- oyl-CoA ⇌ H+ + NADH + 3alpha,7alpha,12alpha-Trihydroxy-5beta-24-oxocholestanoyl-CoA | cytosol | 1.1.1.35 | UAWH01000014_1_138 | -
(3S)-3-Hydroxyacyl-CoA:NAD+ oxidoreductase | NAD + (Hydroxymethylphenyl)succinyl-CoA ⇌ H+ + NADH + Benzoylsuccinyl-CoA | cytosol | 1.1.1.35 | UAWH01000014_1_138 | -
(S)-3-hydroxyacyl-CoA:NAD+ oxidoreductase | H+ + NADH + 3-Oxoadipyl-CoA → NAD + (3S)-3-Hydroxyadipyl-CoA | cytosol | 1.1.1.35 | UAWH01000014_1_138 | -
(3S)-3-Hydroxyacyl-CoA hydro-lyase | (S)-3-Hydroxyacyl-CoA ⇌ H2O + trans-2-Enoyl-CoA | cytosol | 4.2.1.74 | UAWH01000014_1_134 | -
rxn07679 | 3-Hydroxy-OPC8-CoA ⇌ H2O + trans-2-Enoyl-OPC8-CoA | cytosol | 4.2.1.74 | UAWH01000014_1_134 | -
rxn07683 | 3-Hydroxy-OPC6-CoA ⇌ H2O + trans-2-Enoyl-OPC6-CoA | cytosol | 4.2.1.74 | UAWH01000014_1_134 | -
rxn07687 | 3-Hydroxy-OPC4-CoA ⇌ H2O + trans-2-Enoyl-OPC4-CoA | cytosol | 4.2.1.74 | UAWH01000014_1_134 | -
3-hydroxy-5-methylhex-4-enoyl-CoA:NAD+ oxidoreductase | NAD + 3-Hydroxy-5-methylhex-4-enoyl-CoA ⇌ H+ + NADH + 5-Methyl-3-oxo-4-hexenoyl-CoA | cytosol | 1.1.1.35 | UAWH01000014_1_138 | -
3-hydroxyacyl-CoA dehydrogenase (3-oxooctadecanoyl-CoA) | NAD + (S)-3-Hydroxyoctadecanoyl-CoA → H+ + NADH + 3-Oxostearoyl-CoA | cytosol | 1.1.1.35 | UAWH01000014_1_138 | -
3-ketoacyl-CoA thiolase | CoA + 3-Oxostearoyl-CoA → H+ + Acetyl-CoA + Palmitoyl-CoA | cytosol | 2.3.1.16, 2.3.1.9 | UAWH01000005_1_239 | -
3-Hydroxy-2-methylpropanoate:NAD+ oxidoreductase | NAD + (2R)-3-hydroxy-2-methylpropanoate ⇌ H+ + NADH + (2S)-2-methyl-3-oxopropanoate | cytosol | 1.1.1.35 | UAWH01000014_1_138 | -
trans-2-enoyl-CoA reductase (NAD+) | H+ + NADH + 4-methylpent-2-enoyl-CoA → NAD + 4-methylpentanoyl-CoA | cytosol | 1.3.1.44 | - | -

Genes: UAWH01000005_1_239, UAWH01000014_1_138, UAWH01000014_1_134

Subsystem: pyruvate fermentation to hexanol (engineered)